One subsystem of AGORA2 Enterococcus faecalis 5952, a genome-scale metabolic model of Enterococcus faecalis 5952, version 2.01: 11 reactions and 13 genes.

reaction | equation | compartment | EC | gene rule | PMID
adenylsuccinate lyase | N6-(1,2-Dicarboxyethyl)-AMP ⇌ AMP + Fumarate | cytosol | 4.3.2.2 | UMY_RS05225 | -
adenylosuccinate lyase | (S)-2-[5-Amino-1-(5-phospho-D-ribosyl)imidazole-4-carboxamido]succinate ⇌ 5-Amino-1-(5-Phospho-D-ribosyl)imidazole-4-carboxamide + Fumarate | cytosol | 4.3.2.2 | UMY_RS05225 | -
Phosphoribosylaminoimidazolecarboxamide Formyltransferase | 10-Formyltetrahydrofolate + 5-Amino-1-(5-Phospho-D-ribosyl)imidazole-4-carboxamide ⇌ 5-Formamido-1-(5-phospho-D-ribosyl)imidazole-4-carboxamide + 5,6,7,8-Tetrahydrofolate | cytosol | 2.1.2.3 | 1158670.3.1673_12.peg | -
IMP Cyclohydrolase | H2O + IMP ⇌ 5-Formamido-1-(5-phospho-D-ribosyl)imidazole-4-carboxamide | cytosol | 2.1.2.3, 3.5.4.10 | 1158670.3.1673_12.peg | -
Glutamine Phosphoribosyldiphosphate Amidotransferase | L-glutamine + H2O + 5-Phospho-alpha-D-ribose 1-diphosphate → L-glutamate + Diphosphate + 5-Phospho-beta-D-ribosylamine | cytosol | 2.4.2.14 | 1158670.3.1676.peg | -
phosphoribosylglycinamide synthetase | ATP + Glycine + 5-Phospho-beta-D-ribosylamine → ADP + N1-(5-Phospho-D-ribosyl)glycinamide + H+ + phosphate | cytosol | 6.3.4.13 | 1158670.3.1672.peg | -
phosphoribosylglycinamide formyltransferase, irreversible | 10-Formyltetrahydrofolate + N1-(5-Phospho-D-ribosyl)glycinamide → N2-Formyl-N1-(5-phospho-D-ribosyl)glycinamide + H+ + 5,6,7,8-Tetrahydrofolate | cytosol | 2.1.2.2 | 1158670.3.1674_3.peg | -
Phosphoribosylformylglycinamidine Synthase | ATP + N2-Formyl-N1-(5-phospho-D-ribosyl)glycinamide + L-glutamine + H2O → ADP + 2-(Formamido)-N1-(5-phospho-D-ribosyl)acetamidine + L-glutamate + H+ + phosphate | cytosol | 6.3.5.3 | 1158670.3.1677_5.peg or 1158670.3.1678_6.peg or 1158670.3.1679_7.peg | -
phosphoribosylaminoimidazole synthase | ATP + 2-(Formamido)-N1-(5-phospho-D-ribosyl)acetamidine → ADP + 5-amino-1-(5-phospho-D-ribosyl)imidazole + 2 H+ + phosphate | cytosol | 6.3.3.1 | 1158670.3.1675_8.peg | -
Phosphoribosylaminoimidazole carboxylase | 5-amino-1-(5-phospho-D-ribosyl)imidazole + ATP + Bicarbonate → 5-amino-1-(5-phospho-D-ribosyl)imidazole-4-carboxylate + ADP + H+ + phosphate | cytosol | 4.1.1.21 | 1158670.3.1681_9.peg or 1158670.3.1682_22.peg or 1158670.3.2069_9.peg | -
phosphoribosylaminoimidazolesuccinocarboxamide synthase | 5-amino-1-(5-phospho-D-ribosyl)imidazole-4-carboxylate + L-aspartate + ATP → (S)-2-[5-Amino-1-(5-phospho-D-ribosyl)imidazole-4-carboxamido]succinate + ADP + H+ + phosphate | cytosol | 6.3.2.6 | 1158670.3.1680_10.peg | -

Subsystem: Purine synthesis